Pentose phosphate pathway in an organism or community that the file does not name
Subsystem of bin48.mdl (vicru93/Community-scale-metabolic-modelling-in-AD), a genome-scale metabolic model of an organism or community that the file does not name. It holds 8 reactions and 15 genes.
The model file names no subsystems; reactions are grouped by the subsystem or pathway that their identifiers have in BiGG, VMH, KEGG or MetaCyc, so a group may be only a fragment of its pathway.

reaction | equation | compartment | EC | gene rule | PMID
rxn03884_c0: 2-dehydro-3-deoxy-D-gluconate-6-phosphate D-glyceraldehyde-3-phosphate-lyase | 2-Keto-3-deoxy-6-phosphogluconate -> Pyruvate + Glyceraldehyde3-phosphate | cytosol | 4.1.2.14, 4.1.2.- | bin48.fa_assembly.RAST.CDS.1279 | -
rxn15750_c0: 2-dehydro-3-deoxy-D-gluconate D-glyceraldehyde-lyase (pyruvate-forming) | 2-keto-3-deoxygluconate <-> Pyruvate + D-Glyceraldehyde | cytosol | 4.1.2.51, 4.1.2.- | bin48.fa_assembly.RAST.CDS.1279 | -
rxn00777_c0: D-ribose-5-phosphate aldose-ketose-isomerase | ribose-5-phosphate <-> D-Ribulose5-phosphate | cytosol | 5.3.1.6 | bin48.fa_assembly.RAST.CDS.896_mRNA and bin48.fa_assembly.RAST.CDS.896 | -
rxn01116_c0: D-Ribulose-5-phosphate 3-epimerase | D-Ribulose5-phosphate <-> D-Xylulose5-phosphate | cytosol | 5.1.3.1 | bin48.fa_assembly.RAST.CDS.954 and bin48.fa_assembly.RAST.CDS.954_mRNA | -
rxn08647_c0: ATP:(R)-glycerate 2-phosphotransferase | ATP + Glycerate -> ADP + H+ + 2-Phospho-D-glycerate | cytosol | 2.7.1.-, 2.7.1.165, 2.7.1.31 | bin48.fa_assembly.RAST.CDS.70 and bin48.fa_assembly.RAST.CDS.70_mRNA | -
rxn00770_c0: ATP:D-ribose-5-phosphate diphosphotransferase | ATP + ribose-5-phosphate <-> AMP + H+ + PRPP | cytosol | 2.7.6.1 | bin48.fa_assembly.RAST.CDS.281_mRNA and bin48.fa_assembly.RAST.CDS.281 and bin48.fa_assembly.RAST.CDS.955_mRNA and bin48.fa_assembly.RAST.CDS.955 | -
rxn01115_c0: 6-Phospho-D-gluconate:NADP+ 2-oxidoreductase (decarboxylating) | NADP + 6-Phospho-D-gluconate -> NADPH + CO2 + D-Ribulose5-phosphate | cytosol | 1.1.1.351, 1.1.1.44 | bin48.fa_assembly.RAST.CDS.904_mRNA and bin48.fa_assembly.RAST.CDS.904 | -
rxn01107_c0: D-Glucono-1,5-lactone lactonohydrolase | H2O + Gluconolactone -> H+ + GLCN | cytosol | 3.1.1.17 | bin48.fa_assembly.RAST.CDS.328 and bin48.fa_assembly.RAST.CDS.328_mRNA | -